A KEGG organism pathway
Organism: Devosia sp. I507 (Prokaryotes > Bacteria > Alphaproteobacteria > Devosia) (part 2 of 2)
Derived from the reference map by orthology, which does not show that the pathway is active here.

Reaction sequence 13 (genes listed for only part of it):
(8) Coproporphyrinogen III => Protoporphyrinogen IX. Coproporphyrinogen III + Oxygen <=> Protoporphyrinogen IX + 2 CO2 + 2 H2O (R03220, EC 1.3.3.3). Catalysed by coproporphyrinogen III oxidase: C4375_13320. Alternatively: Coproporphyrinogen III + 2 S-Adenosyl-L-methionine <=> Protoporphyrinogen IX + 2 CO2 + 2 L-Methionine + 2 5'-Deoxyadenosine (R06895, EC 1.3.98.3). Catalysed by oxygen-independent coproporphyrinogen III oxidase: hemN (C4375_00320).
(9) Protoporphyrinogen IX => Protoporphyrin. Reaction R03222 or R09489 or R12605. No gene is listed for this step.
(10) Protoporphyrin => Heme. Protoporphyrin + Fe2+ <=> Heme + 2 H+ (R00310, EC 4.98.1.1). Catalysed by protoporphyrin/coproporphyrin ferrochelatase: C4375_13595.

Reaction sequence 14 (genes listed for only part of it):
(1) Chorismate <=> 4-Hydroxybenzoate. Reaction R01302. No gene is listed for this step.
(2) 4-Hydroxybenzoate + all-trans-Polyprenyl diphosphate => 4-Hydroxy-3-polyprenylbenzoate. all-trans-Polyprenyl diphosphate + 4-Hydroxybenzoate <=> 4-Hydroxy-3-polyprenylbenzoate + Diphosphate (R05000, EC 2.5.1.39). Catalysed by 4-hydroxybenzoate polyprenyltransferase: C4375_02925.
(3) 4-Hydroxy-3-polyprenylbenzoate => 2-Polyprenylphenol. 2-Polyprenylphenol + CO2 <=> 4-Hydroxy-3-polyprenylbenzoate (R04985, EC 4.1.1.98). Catalysed by 4-hydroxy-3-polyprenylbenzoate decarboxylase: C4375_00445; flavin prenyltransferase: C4375_00440.
(4) 2-Polyprenylphenol => 2-Polyprenyl-6-hydroxyphenol. 2-Polyprenylphenol + Prephenate + Acceptor <=> 2-Polyprenyl-6-hydroxyphenol + Phenylpyruvate + CO2 + Reduced acceptor (R13439, EC 1.97.1.15). Catalysed by 2-(all-trans-polyprenyl)phenol 6-hydroxylase (prephenate) UbiU: C4375_00455; 2-(all-trans-polyprenyl)phenol 6-hydroxylase (prephenate) UbiV: C4375_00460.
(5) 2-Polyprenyl-6-hydroxyphenol => 2-Polyprenyl-6-methoxyphenol. 2-Polyprenyl-6-hydroxyphenol + S-Adenosyl-L-methionine <=> 2-Polyprenyl-6-methoxyphenol + S-Adenosyl-L-homocysteine (R08769, EC 2.1.1.222). Catalysed by 2-polyprenyl-6-hydroxyphenyl methylase / 3-demethylubiquinone-9 3-methyltransferase: C4375_09640.
(6) 2-Polyprenyl-6-methoxyphenol => 2-Methoxy-6-all-trans-polyprenyl-1,4-benzoquinol. 2-Polyprenyl-6-methoxyphenol + Prephenate + Acceptor <=> 2-Methoxy-6-all-trans-polyprenyl-1,4-benzoquinol + Phenylpyruvate + CO2 + Reduced acceptor (R13440, EC 1.97.1.15). Catalysed by 2-(all-trans-polyprenyl)phenol 6-hydroxylase (prephenate) UbiU: C4375_00455; 2-(all-trans-polyprenyl)phenol 6-hydroxylase (prephenate) UbiV: C4375_00460.
(7) 2-Methoxy-6-all-trans-polyprenyl-1,4-benzoquinol => 5-Methoxy-2-methyl-3-(all-trans-polyprenyl)benzene-1,4-diol. S-Adenosyl-L-methionine + 2-Methoxy-6-all-trans-polyprenyl-1,4-benzoquinol <=> S-Adenosyl-L-homocysteine + 5-Methoxy-2-methyl-3-(all-trans-polyprenyl)benzene-1,4-diol (R09737, EC 2.1.1.201). Catalysed by demethylmenaquinone methyltransferase / 2-methoxy-6-polyprenyl-1,4-benzoquinol methylase: C4375_06815.
(8) 5-Methoxy-2-methyl-3-(all-trans-polyprenyl)benzene-1,4-diol => 3-Demethylubiquinol. 5-Methoxy-2-methyl-3-(all-trans-polyprenyl)benzene-1,4-diol + Prephenate + Acceptor <=> 3-Demethylubiquinol + Phenylpyruvate + CO2 + Reduced acceptor (R13441, EC 1.97.1.15). Catalysed by 2-(all-trans-polyprenyl)phenol 6-hydroxylase (prephenate) UbiU: C4375_00455; 2-(all-trans-polyprenyl)phenol 6-hydroxylase (prephenate) UbiV: C4375_00460.
(9) 3-Demethylubiquinol => Ubiquinol. S-Adenosyl-L-methionine + 3-Demethylubiquinol <=> S-Adenosyl-L-homocysteine + Ubiquinol (R12657, EC 2.1.1.64). Catalysed by 2-polyprenyl-6-hydroxyphenyl methylase / 3-demethylubiquinone-9 3-methyltransferase: C4375_09640.

Reaction sequence 15:
(1) L-Glutamine => Carbamoyl phosphate. 2 ATP + L-Glutamine + HCO3- + H2O <=> 2 ADP + Orthophosphate + L-Glutamate + Carbamoyl phosphate (R00575, EC 6.3.5.5). Catalysed by carbamoyl-phosphate synthase large subunit: C4375_13820; carbamoyl-phosphate synthase small subunit: C4375_13970.
(2) Carbamoyl phosphate => N-Carbamoyl-L-aspartate. Carbamoyl phosphate + L-Aspartate <=> Orthophosphate + N-Carbamoyl-L-aspartate (R01397, EC 2.1.3.2). Catalysed by aspartate carbamoyltransferase catalytic subunit: pyrB (C4375_17555).
(3) N-Carbamoyl-L-aspartate => (S)-Dihydroorotate. (S)-Dihydroorotate + H2O <=> N-Carbamoyl-L-aspartate (R01993, EC 3.5.2.3). Catalysed by dihydroorotase: C4375_02510, C4375_17550.
(4) (S)-Dihydroorotate => Orotate. (S)-Dihydroorotate + Quinone <=> Orotate + Hydroquinone (R01868, EC 1.3.5.2). Catalysed by dihydroorotate dehydrogenase: C4375_04635.
(5) Orotate + 5-Phospho-alpha-D-ribose 1-diphosphate => Orotidine 5'-phosphate. Orotidine 5'-phosphate + Diphosphate <=> Orotate + 5-Phospho-alpha-D-ribose 1-diphosphate (R01870, EC 2.4.2.10). Catalysed by orotate phosphoribosyltransferase: C4375_19335.
(6) Orotidine 5'-phosphate => UMP. Orotidine 5'-phosphate <=> UMP + CO2 (R00965, EC 4.1.1.23). Catalysed by orotidine-5'-phosphate decarboxylase: C4375_07805.

Reaction sequence 16 (genes listed for only part of it):
(1) Malonyl-[acyl-carrier protein] => Malonyl-[acp] methyl ester. Reaction R09543. No gene is listed for this step.
(2) Malonyl-[acp] methyl ester => 3-Ketoglutaryl-[acp] methyl ester. Malonyl-[acp] methyl ester + Malonyl-[acyl-carrier protein] <=> 3-Ketoglutaryl-[acp] methyl ester + CO2 + Acyl-carrier protein (R10115, EC 2.3.1.179, 2.3.1.41). Catalysed by 3-oxoacyl-[acyl-carrier-protein] synthase I: C4375_06845; 3-oxoacyl-[acyl-carrier-protein] synthase II: fabF (C4375_00010).
(3) 3-Ketoglutaryl-[acp] methyl ester => 3-Hydroxyglutaryl-[acp] methyl ester. 3-Ketoglutaryl-[acp] methyl ester + NADPH + H+ <=> 3-Hydroxyglutaryl-[acp] methyl ester + NADP+ (R10116, EC 1.1.1.100). Catalysed by 3-oxoacyl-[acyl-carrier protein] reductase: fabG (C4375_00020), C4375_00190, C4375_01945.
(4) 3-Hydroxyglutaryl-[acp] methyl ester => Enoylglutaryl-[acp] methyl ester. 3-Hydroxyglutaryl-[acp] methyl ester <=> Enoylglutaryl-[acp] methyl ester + H2O (R10117, EC 4.2.1.59). Catalysed by 3-hydroxyacyl-[acyl-carrier-protein] dehydratase: fabZ (C4375_18070).
(5) Enoylglutaryl-[acp] methyl ester => Glutaryl-[acp] methyl ester. Reaction R10118. No gene is listed for this step.
(6) Glutaryl-[acp] methyl ester => 3-Ketopimeloyl-[acp] methyl ester. Glutaryl-[acp] methyl ester + Malonyl-[acyl-carrier protein] <=> 3-Ketopimeloyl-[acp] methyl ester + CO2 + Acyl-carrier protein (R10119, EC 2.3.1.179, 2.3.1.41). Catalysed by 3-oxoacyl-[acyl-carrier-protein] synthase I: C4375_06845; 3-oxoacyl-[acyl-carrier-protein] synthase II: fabF.
(7) 3-Ketopimeloyl-[acp] methyl ester => 3-Hydroxypimeloyl-[acp] methyl ester. 3-Ketopimeloyl-[acp] methyl ester + NADPH + H+ <=> 3-Hydroxypimeloyl-[acp] methyl ester + NADP+ (R10120, EC 1.1.1.100). Catalysed by 3-oxoacyl-[acyl-carrier protein] reductase: fabG, C4375_00190, C4375_01945.
(8) 3-Hydroxypimeloyl-[acp] methyl ester => Enoylpimeloyl-[acp] methyl ester. 3-Hydroxypimeloyl-[acp] methyl ester <=> Enoylpimeloyl-[acp] methyl ester + H2O (R10121, EC 4.2.1.59). Catalysed by 3-hydroxyacyl-[acyl-carrier-protein] dehydratase: fabZ.
(9) Enoylpimeloyl-[acp] methyl ester => Pimeloyl-[acyl-carrier protein] methyl ester. Reaction R10122. No gene is listed for this step.
(10) Pimeloyl-[acyl-carrier protein] methyl ester => Pimeloyl-[acyl-carrier protein]. Reaction R09725. No gene is listed for this step.

Reaction sequence 17 (genes listed for only part of it):
(1) D-Erythrose 4-phosphate <=> 4-Phospho-D-erythronate. Reaction R01825. No gene is listed for this step.
(2) 4-Phospho-D-erythronate <=> 2-Oxo-3-hydroxy-4-phosphobutanoate. Reaction R04210. No gene is listed for this step.
(3) 2-Oxo-3-hydroxy-4-phosphobutanoate <=> O-Phospho-4-hydroxy-L-threonine. O-Phospho-4-hydroxy-L-threonine + 2-Oxoglutarate <=> 2-Oxo-3-hydroxy-4-phosphobutanoate + L-Glutamate (R05085, EC 2.6.1.52). Catalysed by phosphoserine aminotransferase: C4375_10890.
(4) O-Phospho-4-hydroxy-L-threonine => 2-Amino-3-oxo-4-phosphonooxybutyrate. O-Phospho-4-hydroxy-L-threonine + NAD+ <=> 2-Amino-3-oxo-4-phosphonooxybutyrate + NADH + H+ (R05681, EC 1.1.1.262). Catalysed by 4-hydroxythreonine-4-phosphate dehydrogenase: C4375_19565.
(5) 2-Amino-3-oxo-4-phosphonooxybutyrate => 3-Amino-2-oxopropyl phosphate. 2-Amino-3-oxo-4-phosphonooxybutyrate <=> 3-Amino-2-oxopropyl phosphate + CO2 (R07406, EC 1.1.1.262). Catalysed by 4-hydroxythreonine-4-phosphate dehydrogenase: C4375_19565.
(6) 3-Amino-2-oxopropyl phosphate => Pyridoxine phosphate. 3-Amino-2-oxopropyl phosphate + 1-Deoxy-D-xylulose 5-phosphate <=> Pyridoxine phosphate + Orthophosphate + 2 H2O (R05838, EC 2.6.99.2). Catalysed by pyridoxine 5-phosphate synthase: C4375_14970.
(7) Pyridoxine phosphate => Pyridoxal phosphate. Pyridoxine phosphate + Oxygen <=> Hydrogen peroxide + Pyridoxal phosphate (R00278, EC 1.4.3.5). Catalysed by pyridoxamine 5'-phosphate oxidase: pdxH (C4375_00475), pdxH (C4375_03410).

Reaction sequence 18 (genes listed for only part of it):
(1) Sulfur-carrier protein => Adenylyl-[sulfur-carrier protein]. Reaction R07459. No gene is listed for this step.
(2) Adenylyl-[sulfur-carrier protein] => Thiocarboxy-[sulfur-carrier protein]. Reaction R07461. No gene is listed for this step.
(3) New starting compound: Glycine => Iminoglycine. Glycine + Oxygen <=> Iminoglycine + Hydrogen peroxide (R07463, EC 1.4.3.19). Catalysed by glycine oxidase: C4375_11580.
(4) 1-Deoxy-D-xylulose 5-phosphate + Iminoglycine + Thiocarboxy-[sulfur-carrier protein] => 2-[(2R,5Z)-2-Carboxy-4-methylthiazol-5(2H)-ylidene]ethyl phosphate. 1-Deoxy-D-xylulose 5-phosphate + Iminoglycine + Thiocarboxy-[sulfur-carrier protein] <=> 2-[(2R,5Z)-2-Carboxy-4-methylthiazol-5(2H)-ylidene]ethyl phosphate + Sulfur-carrier protein + 2 H2O (R10247, EC 2.8.1.10). Catalysed by thiazole synthase: C4375_11570.
(5) 2-[(2R,5Z)-2-Carboxy-4-methylthiazol-5(2H)-ylidene]ethyl phosphate => 2-(2-Carboxy-4-methylthiazol-5-yl)ethyl phosphate. Reaction R09977. No gene is listed for this step.
(6) New starting compound: Aminoimidazole ribotide => 4-Amino-2-methyl-5-(phosphooxymethyl)pyrimidine. Aminoimidazole ribotide + S-Adenosyl-L-methionine <=> 4-Amino-2-methyl-5-(phosphooxymethyl)pyrimidine + 5'-Deoxyadenosine + L-Methionine + Formate + CO (R03472, EC 4.1.99.17). Catalysed by phosphomethylpyrimidine synthase: C4375_11585.
(7) 4-Amino-2-methyl-5-(phosphooxymethyl)pyrimidine => 4-Amino-5-hydroxymethyl-2-methylpyrimidine diphosphate. ATP + 4-Amino-2-methyl-5-(phosphooxymethyl)pyrimidine <=> ADP + 4-Amino-5-hydroxymethyl-2-methylpyrimidine diphosphate (R04509, EC 2.7.4.7). Catalysed by hydroxymethylpyrimidine/phosphomethylpyrimidine kinase: thiD (C4375_11555).
(8) 4-Amino-5-hydroxymethyl-2-methylpyrimidine diphosphate + 2-(2-Carboxy-4-methylthiazol-5-yl)ethyl phosphate => Thiamin monophosphate. 4-Amino-5-hydroxymethyl-2-methylpyrimidine diphosphate + 2-(2-Carboxy-4-methylthiazol-5-yl)ethyl phosphate <=> Thiamin monophosphate + Diphosphate + CO2 (R10712, EC 2.5.1.3). Catalysed by thiamine-phosphate pyrophosphorylase: C4375_11285, C4375_11565.
(9) Thiamin monophosphate => Thiamin diphosphate. Reaction R00617. No gene is listed for this step.

Reaction sequence 19 (genes listed for only part of it):
(1) L-Valine <=> 3-Methyl-2-oxobutanoic acid. L-Valine + 2-Oxoglutarate <=> 3-Methyl-2-oxobutanoic acid + L-Glutamate (R01214, EC 2.6.1.42). Catalysed by branched-chain amino acid aminotransferase: C4375_13505.
(2) 3-Methyl-2-oxobutanoic acid => 2-Dehydropantoate. 5,10-Methylenetetrahydrofolate + 3-Methyl-2-oxobutanoic acid + H2O <=> Tetrahydrofolate + 2-Dehydropantoate (R01226, EC 2.1.2.11). Catalysed by 3-methyl-2-oxobutanoate hydroxymethyltransferase: panB (C4375_08560).
(3) 2-Dehydropantoate => (R)-Pantoate. (R)-Pantoate + NADP+ <=> 2-Dehydropantoate + NADPH + H+ (R02472, EC 1.1.1.169). Catalysed by 2-dehydropantoate 2-reductase: C4375_13065.
(4) New starting compound: L-Aspartate => beta-Alanine. Reaction R00489. No gene is listed for this step.
(5) (R)-Pantoate + beta-Alanine => Pantothenate. ATP + (R)-Pantoate + beta-Alanine <=> AMP + Diphosphate + Pantothenate (R02473, EC 6.3.2.1). Catalysed by pantoate--beta-alanine ligase: C4375_08570.

Reaction sequence 20 (genes listed for only part of it):
(1) Tetrahydrofolate => 5,10-Methylenetetrahydrofolate. 5,10-Methylenetetrahydrofolate + Glycine + H2O <=> Tetrahydrofolate + L-Serine (R00945, EC 2.1.2.1). Catalysed by glycine hydroxymethyltransferase: glyA (C4375_19260).
(2) 5,10-Methylenetetrahydrofolate <=> 5,10-Methenyltetrahydrofolate. 5,10-Methylenetetrahydrofolate + NADP+ <=> 5,10-Methenyltetrahydrofolate + NADPH (R01220, EC 1.5.1.5). Catalysed by methylenetetrahydrofolate dehydrogenase (NADP+) / methenyltetrahydrofolate cyclohydrolase: C4375_17905.
(3) 5,10-Methenyltetrahydrofolate <=> 10-Formyltetrahydrofolate. 5,10-Methenyltetrahydrofolate + H2O <=> 10-Formyltetrahydrofolate + H+ (R01655, EC 3.5.4.9). Catalysed by methylenetetrahydrofolate dehydrogenase (NADP+) / methenyltetrahydrofolate cyclohydrolase: C4375_17905.
(4) 10-Formyltetrahydrofolate => Tetrahydrofolate. Reaction R00943. No gene is listed for this step.

Further reactions:
* Demethylmenaquinol => Menaquinol. Demethylmenaquinol + S-Adenosyl-L-methionine <=> Menaquinol + S-Adenosyl-L-homocysteine (R09736, EC 2.1.1.163). Catalysed by demethylmenaquinone methyltransferase / 2-methoxy-6-polyprenyl-1,4-benzoquinol methylase: C4375_06815.
* 2-Polyprenyl-6-methoxyphenol => 2-Methoxy-6-all-trans-polyprenyl-1,4-benzoquinol. 2-Polyprenyl-6-methoxyphenol + Oxygen <=> 2-Methoxy-6-all-trans-polyprenyl-1,4-benzoquinol + H2O (R12658, EC 1.14.13.-). Catalysed by 2-octaprenyl-6-methoxyphenol hydroxylase: C4375_17170.
* Coproporphyrin III => Fe-coproporphyrin III. Fe-coproporphyrin III + 2 H+ <=> Coproporphyrin III + Fe2+ (R11329, EC 4.99.1.9). Catalysed by protoporphyrin/coproporphyrin ferrochelatase: C4375_13595.
* L-Formylkynurenine => L-Kynurenine. L-Formylkynurenine + H2O <=> Formate + L-Kynurenine (R01959, EC 3.5.1.9). Catalysed by arylformamidase: C4375_10400.
* Glycine => 5-Aminolevulinate. Succinyl-CoA + Glycine <=> 5-Aminolevulinate + CoA + CO2 (R00830, EC 2.3.1.37). Catalysed by 5-aminolevulinate synthase: hemA (C4375_04300).
* Sirohydrochlorin => Siroheme. Siroheme + 2 H+ <=> Fe2+ + Sirohydrochlorin (R02864, EC 4.99.1.4). Catalysed by uroporphyrin-III C-methyltransferase / precorrin-2 dehydrogenase / sirohydrochlorin ferrochelatase: cobA.
* D-Glucose 1-phosphate => UDP-glucose. UTP + D-Glucose 1-phosphate <=> Diphosphate + UDP-glucose (R00289, EC 2.7.7.9). Catalysed by UTP--glucose-1-phosphate uridylyltransferase: galU (C4375_07705).
* UDP-glucose => UDP-glucuronate. UDP-glucose + H2O + 2 NAD+ <=> UDP-glucuronate + 2 NADH + 2 H+ (R00286, EC 1.1.1.22). Catalysed by UDPglucose 6-dehydrogenase: C4375_05595, C4375_15950.
* L-Gulonate => L-Gulono-1,4-lactone. L-Gulono-1,4-lactone + H2O <=> L-Gulonate (R02933, EC 3.1.1.17). Catalysed by gluconolactonase: C4375_04240.
* Thiamine => Thiamin diphosphate. ATP + Thiamine <=> AMP + Thiamin diphosphate (R00619, EC 2.7.6.2). Catalysed by thiamine pyrophosphokinase: C4375_10845.
* Coenzyme F420-0 => Coenzyme F420-1. Coenzyme F420-0 + GTP + L-Glutamate <=> Coenzyme F420-1 + GDP + Orthophosphate (R09399, EC 6.3.2.31). Catalysed by coenzyme F420-0:L-glutamate ligase / coenzyme F420-1:gamma-L-glutamate ligase: cofE (C4375_12605).
* Coenzyme F420-1 => Coenzyme F420. Coenzyme F420-1 + GTP + L-Glutamate <=> Coenzyme F420 + GDP + Orthophosphate (R09400, EC 6.3.2.34). Catalysed by coenzyme F420-0:L-glutamate ligase / coenzyme F420-1:gamma-L-glutamate ligase: cofE.
* (2R)-3-Sulfolactate => 3-Sulfopyruvate. (2R)-3-Sulfolactate + NAD+ <=> 3-Sulfopyruvate + NADH + H+ (R07136, EC 1.1.1.337). Catalysed by L-2-hydroxycarboxylate dehydrogenase (NAD+): C4375_14185.
* 3-Aminopropanal => beta-Alanine. 3-Aminopropanal + NAD+ + H2O <=> beta-Alanine + NADH + H+ (R00904, EC 1.2.1.3). Catalysed by aldehyde dehydrogenase (NAD+): C4375_04530.
* Chorismate => 4-Amino-4-deoxychorismate. Chorismate + L-Glutamine <=> 4-Amino-4-deoxychorismate + L-Glutamate (R01716, EC 2.6.1.85). Catalysed by para-aminobenzoate synthetase / 4-amino-4-deoxychorismate lyase: pabB (C4375_07760).
* 4-Amino-4-deoxychorismate => 4-Aminobenzoate. 4-Amino-4-deoxychorismate <=> 4-Aminobenzoate + Pyruvate (R05553, EC 4.1.3.38). Catalysed by para-aminobenzoate synthetase / 4-amino-4-deoxychorismate lyase: pabB.
* Phylloquinone => Phylloquinol. Phylloquinone + NADH + H+ <=> Phylloquinol + NAD+ (R03816, EC 1.6.5.2). Catalysed by NAD(P)H dehydrogenase (quinone): C4375_06480; NAD(P)H dehydrogenase (quinone): C4375_17045.
* Heme => Heme O. Heme + H2O + trans,trans-Farnesyl diphosphate <=> Heme O + Diphosphate (R07411, EC 2.5.1.141). Catalysed by heme o synthase: C4375_02855.
* Heme O => Heme A. Heme O + H2O + 2 Acceptor <=> Heme A + 2 Reduced acceptor (R07412, EC 1.17.99.9). Catalysed by heme a synthase: C4375_19015.
* GTP => 7,8-Dihydroneopterin 3'-triphosphate. GTP + H2O <=> 7,8-Dihydroneopterin 3'-triphosphate + Formate (R00424, EC 3.5.4.16). Catalysed by GTP cyclohydrolase IA: folE.
* 7,8-Dihydroneopterin 3'-triphosphate => 6-Pyruvoyltetrahydropterin. 7,8-Dihydroneopterin 3'-triphosphate <=> 6-Pyruvoyltetrahydropterin + Triphosphate (R04286, EC 4.2.3.12). Catalysed by 6-pyruvoyltetrahydropterin/6-carboxytetrahydropterin synthase: queD (C4375_11545).
* 4-Methyl-5-(2-phosphooxyethyl)thiazole + 4-Amino-5-hydroxymethyl-2-methylpyrimidine diphosphate => Thiamin monophosphate. 4-Amino-5-hydroxymethyl-2-methylpyrimidine diphosphate + 4-Methyl-5-(2-phosphooxyethyl)thiazole <=> Diphosphate + Thiamin monophosphate (R03223, EC 2.5.1.3). Catalysed by thiamine-phosphate pyrophosphorylase: C4375_11285, C4375_11565.
* Menaquinone => Menaquinol. Menaquinone + H+ + NADH <=> Menaquinol + NAD+ (R02964, EC 1.6.5.2). Catalysed by NAD(P)H dehydrogenase (quinone): C4375_06480; NAD(P)H dehydrogenase (quinone): C4375_17045.
* NAD+ => NADP+. ATP + NAD+ <=> ADP + NADP+ (R00104, EC 2.7.1.23). Catalysed by NAD+ kinase: C4375_15985.
* Dihydrofolate <=> Folate. Dihydrofolate + NAD+ <=> Folate + NADH + H+ (R02235, EC 1.5.1.3). Catalysed by dihydrofolate reductase: C4375_14905.
* Folate => Tetrahydrofolate. Tetrahydrofolate + 2 NAD+ <=> Folate + 2 NADH + 2 H+ (R00937, EC 1.5.1.3). Catalysed by dihydrofolate reductase: C4375_14905.
* Tetrahydrofolate <=> THF-L-glutamate. ATP + Tetrahydrofolate + L-Glutamate <=> ADP + Orthophosphate + THF-L-glutamate (R00942, EC 6.3.2.17). Catalysed by dihydrofolate synthase / folylpolyglutamate synthase: C4375_07265.
* Folate => Tetrahydrofolate. Tetrahydrofolate + 2 NADP+ <=> Folate + 2 NADPH + 2 H+ (R00940, EC 1.5.1.3). Catalysed by dihydrofolate reductase: C4375_14905.
* Dihydrofolate <=> Folate. Dihydrofolate + NADP+ <=> Folate + NADPH + H+ (R02236, EC 1.5.1.3). Catalysed by dihydrofolate reductase: C4375_14905.
* UDP-glucuronate <=> UDP-D-galacturonate (R01385, EC 5.1.3.6). Catalysed by UDP-glucuronate 4-epimerase: C4375_15955.
* 4-Amino-5-hydroxymethyl-2-methylpyrimidine => 4-Amino-2-methyl-5-(phosphooxymethyl)pyrimidine. ATP + 4-Amino-5-hydroxymethyl-2-methylpyrimidine <=> ADP + 4-Amino-2-methyl-5-(phosphooxymethyl)pyrimidine (R03471, EC 2.7.1.49). Catalysed by hydroxymethylpyrimidine/phosphomethylpyrimidine kinase: thiD.
* Enzyme N6-(dihydrolipoyl)lysine <=> Enzyme N6-(lipoyl)lysine. Enzyme N6-(dihydrolipoyl)lysine + NAD+ <=> Enzyme N6-(lipoyl)lysine + NADH + H+ (R07618, EC 1.8.1.4). Catalysed by dihydrolipoyl dehydrogenase: C4375_12795, lpdA (C4375_17730).
* L-Methionine => S-Adenosyl-L-methionine. Orthophosphate + Diphosphate + S-Adenosyl-L-methionine <=> ATP + L-Methionine + H2O (R00177, EC 2.5.1.6). Catalysed by S-adenosylmethionine synthetase: C4375_07180.
* Nicotinamide => Nicotinate. Nicotinamide + H2O <=> Nicotinate + Ammonia (R01268, EC 3.5.1.19). Catalysed by nicotinamidase/pyrazinamidase: C4375_07755.
* Nicotinate => Nicotinate D-ribonucleotide. Nicotinate D-ribonucleotide + Diphosphate + ADP + Orthophosphate <=> Nicotinate + 5-Phospho-alpha-D-ribose 1-diphosphate + ATP + H2O + H+ (R01724, EC 6.3.4.21). Catalysed by nicotinate phosphoribosyltransferase: pncB (C4375_07375).
* Cob(I)alamin => Cobamide coenzyme. ATP + Cob(I)alamin <=> Triphosphate + Cobamide coenzyme (R01492, EC 2.5.1.17). Catalysed by cob(I)alamin adenosyltransferase: C4375_08820; cob(I)alamin adenosyltransferase: cobO.
* L-Cysteine => [Enzyme]-S-sulfanylcysteine. [Enzyme]-cysteine + L-Cysteine <=> [Enzyme]-S-sulfanylcysteine + L-Alanine (R07460, EC 2.8.1.7). Catalysed by cysteine desulfurase: C4375_18365.
* Reduced FMN => Dimethylbenzimidazole. Reduced FMN + Oxygen <=> Dimethylbenzimidazole + D-Erythrose 4-phosphate + H2O (R09083, EC 1.13.11.79). Catalysed by 5,6-dimethylbenzimidazole synthase: bluB (C4375_11590).
* 7,8-Dihydrobiopterin => Tetrahydrobiopterin. Tetrahydrobiopterin + NADP+ <=> 7,8-Dihydrobiopterin + NADPH + H+ (R11765, EC 1.5.1.3). Catalysed by dihydrofolate reductase: C4375_14905.
* THF-polyglutamate <=> THF-polyglutamate. ATP + THF-polyglutamate(n) + L-Glutamate <=> ADP + Orthophosphate + THF-polyglutamate(n+1) (R04241, EC 6.3.2.17). Catalysed by dihydrofolate synthase / folylpolyglutamate synthase: C4375_07265.

This pathway is Biosynthesis of cofactors - Devosia sp. I507.
KEGG pathway dei01240

Modules complete in this genome:
* Tetrahydrofolate biosynthesis, GTP => THF (M00126)
* Adenine ribonucleotide biosynthesis, IMP => ADP,ATP (M00049)
* Pyrimidine ribonucleotide biosynthesis, UMP => UDP/UTP,CDP/CTP (M00052)
* NAD biosynthesis, aspartate => quinolinate => NAD (M00115)
* Glutathione biosynthesis, glutamate => glutathione (M00118)
* Coenzyme A biosynthesis, pantothenate => CoA (M00120)
* Lipoic acid biosynthesis, plants and bacteria, octanoyl-ACP => dihydrolipoyl-E2/H (M00881)
* Molybdenum cofactor biosynthesis, GTP => molybdenum cofactor (M00880)
* Cobalamin biosynthesis, aerobic, uroporphyrinogen III => precorrin 2 => cobyrinate a,c-diamide (M00925)
